Butanoate metabolism in Escherichia coli P0304816 15
Subsystem of AGORA2 Escherichia coli P0304816 15, a genome-scale metabolic model of Escherichia coli P0304816 15, version 2.01. It holds 9 reactions and 8 genes.

- (S)-3-hydroxybutanoyl-CoA(4-) <-> (R)-3-hydroxybutanoyl-CoA(4-) in the cytosol. (S)-3-Hydroxybutanoyl-coa[c] 3-epimerase (EC 5.1.2.3), encoded by ECP030481615_RS12550 or ECP030481615_RS20910.
- Acetoacetyl-CoA + Acetate <-> Acetoacetate + Acetyl-CoA in the cytosol. Acetyl-CoA:acetoacetyl-CoA transferase, reversible (EC 2.8.3.8), encoded by ECP030481615_RS09265 and ECP030481615_RS09265.
- (R)-3-hydroxybutyrate + NAD+ <-> Acetoacetate + H+ + NADH in the cytosol. (R)-3-Hydroxybutanoate:NAD+ oxidoreductase (EC 1.1.1.30), encoded by ECP030481615_RS14565.
- Acetate + Butanoyl-CoA <-> Acetyl-CoA + Butyrate in the cytosol. Acetyl-CoA:butyrate-CoA transferase, reversible (EC 2.8.3.8), encoded by ECP030481615_RS09265 and ECP030481615_RS09265.
- FAD + glutaryl-CoA(5-) + H+ -> crotonoyl-CoA(4-) + CO2 + FADH2 in the cytosol. glutaryl-CoA dehydrogenase (EC 1.3.8.6), no gene assigned.
- crotonoyl-CoA(4-) + H+ + NADH <-> Butanoyl-CoA + NAD+ in the cytosol. acyl-CoA dehydrogenase (butanoyl-CoA) (EC 1.3.8.1), encoded by ECP030481615_RS01050.
- D-Malate + NAD+ -> CO2 + NADH + Pyruvate in the cytosol. malate decarboxylating oxidoreductase (decarboxylating) (EC 1.1.1.83), encoded by ECP030481615_RS09845 and ECP030481615_RS09845.
- H2O + NAD+ + Succinic semialdehyde <-> 2 H+ + NADH + Succinate in the cytosol. succinate-semialdehyde dehydrogenase (NAD), reversible (EC 1.2.1.16, 1.2.1.24), encoded by ECP030481615_RS08320.
- H2O + NADP+ + Succinic semialdehyde <-> 2 H+ + NADPH + Succinate in the cytosol. succinate-semialdehyde dehydrogenase (NADP), reversible (EC 1.2.1.16), encoded by ECP030481615_RS14180.

Genes: ECP030481615_RS12550, ECP030481615_RS20910, ECP030481615_RS09265, ECP030481615_RS01050, ECP030481615_RS14565, ECP030481615_RS09845, ECP030481615_RS08320, ECP030481615_RS14180